# Thiamine metabolism - Streptococcus pneumoniae Hungary19A 6 (serotype 19A)
KEGG pathway spv00730
Organism: Streptococcus pneumoniae Hungary19A 6 (serotype 19A) (Prokaryotes > Bacteria > Bacilli > Streptococcus)
Projected from a reference pathway through KEGG orthologs, so not all of it need apply to this organism.
Class: Metabolism > Metabolism of cofactors and vitamins

## Thiamine salvage pathway, HMP/HET => TMP (module M00899, complete in this genome)
(1) 5-(2-Hydroxyethyl)-4-methylthiazole => 4-Methyl-5-(2-phosphooxyethyl)thiazole. ATP + 5-(2-Hydroxyethyl)-4-methylthiazole <=> ADP + 4-Methyl-5-(2-phosphooxyethyl)thiazole (R04448, EC 2.7.1.50). Catalysed by hydroxyethylthiazole kinase: thiM (SPH_0804), SPH_0811.
(2) New starting compound: 4-Amino-5-hydroxymethyl-2-methylpyrimidine => 4-Amino-2-methyl-5-(phosphooxymethyl)pyrimidine. ATP + 4-Amino-5-hydroxymethyl-2-methylpyrimidine <=> ADP + 4-Amino-2-methyl-5-(phosphooxymethyl)pyrimidine (R03471, EC 2.7.1.49). Catalysed by hydroxymethylpyrimidine/phosphomethylpyrimidine kinase: thiD (SPH_0813).
(3) 4-Amino-2-methyl-5-(phosphooxymethyl)pyrimidine => 4-Amino-5-hydroxymethyl-2-methylpyrimidine diphosphate. ATP + 4-Amino-2-methyl-5-(phosphooxymethyl)pyrimidine <=> ADP + 4-Amino-5-hydroxymethyl-2-methylpyrimidine diphosphate (R04509, EC 2.7.4.7). Catalysed by hydroxymethylpyrimidine/phosphomethylpyrimidine kinase: thiD.
(4) 4-Amino-5-hydroxymethyl-2-methylpyrimidine diphosphate + 4-Methyl-5-(2-phosphooxyethyl)thiazole => Thiamin monophosphate. 4-Amino-5-hydroxymethyl-2-methylpyrimidine diphosphate + 4-Methyl-5-(2-phosphooxyethyl)thiazole <=> Diphosphate + Thiamin monophosphate (R03223, EC 2.5.1.3). Catalysed by thiamine-phosphate pyrophosphorylase: thiE1 (SPH_0805), thiE2 (SPH_0812).

## Further reactions
  Adenylyl-[sulfur-carrier protein] => Thiocarboxy-[sulfur-carrier protein]. [Enzyme]-S-sulfanylcysteine + Adenylyl-[sulfur-carrier protein] + Reduced acceptor <=> AMP + Thiocarboxy-[sulfur-carrier protein] + [Enzyme]-cysteine + Acceptor (R07461, EC 2.8.1.4). Catalysed by tRNA uracil 4-sulfurtransferase: thiI (SPH_0986).
  4-Amino-5-hydroxymethyl-2-methylpyrimidine diphosphate + 2-(2-Carboxy-4-methylthiazol-5-yl)ethyl phosphate => Thiamin monophosphate. 4-Amino-5-hydroxymethyl-2-methylpyrimidine diphosphate + 2-(2-Carboxy-4-methylthiazol-5-yl)ethyl phosphate <=> Thiamin monophosphate + Diphosphate + CO2 (R10712, EC 2.5.1.3). Catalysed by thiamine-phosphate pyrophosphorylase: thiE1, thiE2.
  Thiamin monophosphate => Thiamine. Thiamin monophosphate + H2O <=> Thiamine + Orthophosphate (R02135, EC 3.1.3.100). Catalysed by ribosome biogenesis GTPase / thiamine phosphate phosphatase: rsgA (SPH_2125).
  Thiamine => Thiamin diphosphate. ATP + Thiamine <=> AMP + Thiamin diphosphate (R00619, EC 2.7.6.2). Catalysed by thiamine pyrophosphokinase: SPH_2123.
  Thiamin diphosphate => Thiamin monophosphate. Thiamin diphosphate + H2O <=> Thiamin monophosphate + Orthophosphate (R00615, EC 3.6.1.-). Catalysed by ribosome biogenesis GTPase / thiamine phosphate phosphatase: rsgA.
  Thiamin diphosphate => Thiamin triphosphate. Thiamin diphosphate + ADP <=> Thiamin triphosphate + AMP (R11319, EC 2.7.4.3). Catalysed by adenylate kinase: SPH_0344.
  Thiamine => 4-Amino-5-hydroxymethyl-2-methylpyrimidine + 5-(2-Hydroxyethyl)-4-methylthiazole. Thiamine + H2O <=> 4-Amino-5-hydroxymethyl-2-methylpyrimidine + 5-(2-Hydroxyethyl)-4-methylthiazole + H+ (R02133, EC 3.5.99.2). Catalysed by thiaminase (transcriptional activator TenA): SPH_0802, SPH_0809.
  4-Amino-5-aminomethyl-2-methylpyrimidine => 4-Amino-5-hydroxymethyl-2-methylpyrimidine. 4-Amino-5-aminomethyl-2-methylpyrimidine + H2O <=> 4-Amino-5-hydroxymethyl-2-methylpyrimidine + Ammonia (R09993, EC 3.5.99.2). Catalysed by thiaminase (transcriptional activator TenA): SPH_0802, SPH_0809.
  [Enzyme]-cysteine + L-Cysteine => [Enzyme]-S-sulfanylcysteine. [Enzyme]-cysteine + L-Cysteine <=> [Enzyme]-S-sulfanylcysteine + L-Alanine (R07460, EC 2.8.1.7). Catalysed by cysteine desulfurase: SPH_0985, SPH_1185.

## Modules complete in this genome
  Thiamine salvage pathway, HMP/HET => TMP (M00899)
